Amino sugar and nucleotide sugar metabolism in Levilactobacillus brevis
Subsystem of Lactobacillus brevis strain A (Tjmoutinho/Lactobacillus), a genome-scale metabolic model of Levilactobacillus brevis. It holds 14 reactions and 14 genes.
The model file names no subsystems; reactions are grouped by the subsystem or pathway that their identifiers have in BiGG, VMH, KEGG or MetaCyc, so a group may be only a fragment of its pathway.

- CDPparatose <=> CDPtyvelose in the cytosol. CDP-3,6-dideoxy-D-glucose 2-epimerase (EC 5.1.3.10), encoded by 1580_._130_._peg_._210.
- N-Acetyl-D-glucosamine 6-phosphate <=> N-Acetyl-D-glucosamine1-phosphate in the cytosol. N-Acetyl-D-glucosamine 1-phosphate 1,6-phosphomutase (EC 5.4.2.3), encoded by 1580_._130_._peg_._2482 or 1580_._130_._peg_._39.
- UTP + N-Acetyl-D-glucosamine1-phosphate <=> PPi + UDP-N-acetylglucosamine in the cytosol. UTP:N-acetyl-alpha-D-glucosamine-1-phosphate uridylyltransferase (EC 2.7.7.23), encoded by 1580_._130_._peg_._1155 and 1580_._130_._peg_._1155.
- H2O + UDP-N-acetylglucosamine => UDP + N-Acetyl-D-mannosamine in the cytosol. UDP-N-acetyl-D-glucosamine 2-epimerase (EC 3.2.1.183, 5.1.3.14), encoded by 1580_._130_._peg_._210.
- UDP-N-acetylglucosamine <=> UDP-N-acetyl-D-galactosamine in the cytosol. UDP-N-acetyl-D-glucosamine 4-epimerase (EC 5.1.3.2, 5.1.3.7), encoded by 1580_._130_._peg_._1999.
- UDP-N-acetylglucosamine <=> UDP-N-acetyl-D-mannosamine in the cytosol. UDP-N-acetyl-D-glucosamine 2-epimerase (EC 5.1.3.14), encoded by 1580_._130_._peg_._210.
- UDP-N-acetylglucosamine + Phosphoenolpyruvate <=> Phosphate + UDP-N-acetylglucosamine enolpyruvate in the cytosol. Phosphoenolpyruvate:UDP-N-acetyl-D-glucosamine 1-carboxyvinyl-transferase (EC 2.5.1.7), encoded by 1580_._130_._peg_._1532 or 1580_._130_._peg_._1586.
- NADP + UDP-MurNAc <=> NADPH + H+ + UDP-N-acetylglucosamine enolpyruvate in the cytosol. UDP-N-acetylmuramate:NADP+ oxidoreductase (EC 1.1.1.158, 1.3.1.98), encoded by 1580_._130_._peg_._2295.
- H2O + N-Acetyl-D-glucosamine 6-phosphate <=> Acetate + D-Glucosamine phosphate in the cytosol. N-Acetyl-D-glucosamine-6-phosphate amidohydrolase (EC 3.5.1.25), encoded by 1580_._130_._peg_._1052.
- H2O + D-Glucosamine phosphate => NH3 + D-fructose-6-phosphate in the cytosol. D-glucosamine-6-phosphate aminohydrolase (ketol isomerizing) (EC 3.5.99.6), encoded by 1580_._130_._peg_._2303.
- D-Glucosamine1-phosphate <=> D-Glucosamine phosphate in the cytosol. D-Glucosamine 1-phosphate 1,6-phosphomutase (EC 5.4.2.10), encoded by 1580_._130_._peg_._2300.
- UDP-glucose <=> H2O + UDP-4-oxo-6-deoxy-D-glucose in the cytosol. UDP-glucose 4,6-hydro-lyase (UDP-4-dehydro-6-deoxy-D-glucose-forming) (EC 4.2.1.76), encoded by 1580_._130_._peg_._2742 or 1580_._130_._peg_._594.
- Acetyl-CoA + D-Glucosamine1-phosphate => CoA + H+ + N-Acetyl-D-glucosamine1-phosphate in the cytosol. Acetyl-CoA:D-glucosamine-1-phosphate N-acetyltransferase (EC 2.3.1.157), encoded by 1580_._130_._peg_._1155 and 1580_._130_._peg_._1155.
- ATP + D-Galacturonate <=> ADP + H+ + D-Galacturonate 1-phosphate in the cytosol. ATP:D-galacturonate 1-phosphotransferase (EC 2.7.1.44), encoded by 1580_._130_._peg_._2682.